Glyoxylate and dicarboxylate metabolism in Pseudomonas aeruginosa
Subsystem of Pseudomonas_aeruginosa_W25637_SEED_model (liaochen1988/Source_code_for_Pseudomonas_Metabolomics_Paper), a genome-scale metabolic model of Pseudomonas aeruginosa. It holds 20 reactions and 36 genes.
The model file names no subsystems; reactions are grouped by the subsystem or pathway that their identifiers have in BiGG, VMH, KEGG or MetaCyc, so a group may be only a fragment of its pathway.

1. N,N-Dimethylformamide amidohydrolase (rxn01817_c0), EC 3.5.1.56
   H2O + DMF <-> Formate + (CH3)2NH  (cytosol_0)
   Genes: fig|287.6634.peg.484

2. Formate:NAD+ oxidoreductase (rxn00371_c0), EC 1.17.1.9, 1.2.1.2
   NAD + Formate -> NADH + CO2  (cytosol_0)
   Genes: fig|287.6634.peg.6573 or fig|287.6634.peg.6068 or fig|287.6634.peg.6066 or fig|287.6634.peg.6067

3. N-Formyl-L-methionylaminoacyl-tRNA amidohydrolase (rxn06631_c0), EC 3.5.1.27
   H2O + N-Formyl-L-methionylaminoacyl-tRNA <-> Formate + H+ + L-Methionylaminoacyl-tRNA  (cytosol_0)
   Genes: fig|287.6634.peg.1516

4. Glycerate NAD oxidoreductase (rxn01280_c0), EC 1.1.1.60
   NAD + Glycerate <-> NADH + H+ + Tartronate semialdehyde  (cytosol_0)
   Genes: (fig|287.6634.peg.4012 or fig|287.6634.peg.4182) or (fig|287.6634.peg.4182 or fig|287.6634.peg.4012)

5. hydroxypyruvate aldose ketose isomerase (rxn01015_c0), EC 5.3.1.22
   Hydroxypyruvate <-> Tartronate semialdehyde  (cytosol_0)
   Genes: fig|287.6634.peg.596 or fig|287.6634.peg.4013

6. Glycerate NADP oxidoreductase (rxn01281_c0), EC 1.1.1.60
   NADP + Glycerate <-> NADPH + H+ + Tartronate semialdehyde  (cytosol_0)
   Genes: (fig|287.6634.peg.4012 or fig|287.6634.peg.4182) or (fig|287.6634.peg.4012 or fig|287.6634.peg.4182)

7. isocitrate glyoxylate lyase succinate forming (rxn00336_c0), EC 4.1.3.1
   Isocitrate <-> Succinate + Glyoxalate  (cytosol_0)
   Genes: fig|287.6634.peg.2682

8. Glycolate:NADP+ oxidoreductase (rxn00324_c0), EC 1.1.1.26, 1.1.1.79
   NADP + Glycolate <-> NADPH + Glyoxalate + H+  (cytosol_0)
   Genes: fig|287.6634.peg.1205 and fig|287.6634.peg.1205

9. Glycolate:NAD+ oxidoreductase (rxn00512_c0), EC 1.1.1.26, 1.1.1.29, 1.1.99.14
   NAD + Glycolate <-> NADH + Glyoxalate + H+  (cytosol_0)
   Genes: (fig|287.6634.peg.1205 and fig|287.6634.peg.1205) or fig|287.6634.peg.1205 or fig|287.6634.peg.5873

10. glyoxylate carboxy lyase dimerizing tartronate semialdehyde forming (rxn00010_c0), EC 4.1.1.47
   2 Glyoxalate + H+ -> CO2 + Tartronate semialdehyde  (cytosol_0)
   Genes: fig|287.6634.peg.4014

11. 4 hydroxy 2 oxoglutarate glyoxylate lyase pyruvate forming (rxn00328_c0), EC 4.1.3.16, 4.1.3.42
   4-Hydroxy-2-oxoglutarate <-> Pyruvate + Glyoxalate  (cytosol_0)
   Genes: ((fig|287.6634.peg.2002 or fig|287.6634.peg.2044) and (fig|287.6634.peg.2044 or fig|287.6634.peg.2002)) or (fig|287.6634.peg.2044 or fig|287.6634.peg.2002)

12. rxn03440 (rxn03440_c0), EC 4.2.1.148
   L-erythro-3-Methylmalyl-CoA <-> H2O + Mesaconyl-CoA  (cytosol_0)
   Genes: fig|287.6634.peg.2165 or fig|287.6634.peg.4349 or fig|287.6634.peg.1675 or fig|287.6634.peg.6581 or fig|287.6634.peg.2394 or fig|287.6634.peg.2474 or fig|287.6634.peg.3611 or fig|287.6634.peg.3062

13. 3 Hydroxybutanoyl CoA NADP oxidoreductase (rxn01453_c0), EC 1.1.1.36
   NADP + (R)-3-Hydroxybutanoyl-CoA <-> NADPH + H+ + Acetoacetyl-CoA  (cytosol_0)
   Genes: fig|287.6634.peg.985 or fig|287.6634.peg.985

14. Oxalate:CoA ligase (AMP-forming) (rxn01135_c0), EC 6.2.1.8
   ATP + CoA + Oxalate <-> PPi + AMP + Oxalyl-CoA  (cytosol_0)
   Genes: fig|287.6634.peg.3884

15. 10-Formyltetrahydrofolate amidohydrolase (rxn00691_c0), EC 3.5.1.10
   H2O + 10-Formyltetrahydrofolate -> Formate + H+ + Tetrahydrofolate  (cytosol_0)
   Genes: fig|287.6634.peg.3078 or fig|287.6634.peg.6852

16. glycine synthase (rxn00908_c0), EC 1.4.4.2, 1.8.1.4, 2.1.2.10
   NAD + Glycine + Tetrahydrofolate <-> NADH + CO2 + NH3 + 5-10-Methylenetetrahydrofolate  (cytosol_0)
   Genes: fig|287.6634.peg.3530

17. L-Glutamate:ferredoxin oxidoreductase (transaminating) (rxn12822_c0), EC 1.4.7.1
   2 L-Glutamate + 2 Oxidizedferredoxin <-> 2-Oxoglutarate + L-Glutamine + 2 H+ + 2 Reducedferredoxin  (cytosol_0)
   Genes: fig|287.6634.peg.1511 or fig|287.6634.peg.1512

18. 2-Phosphoglycolate phosphohydrolase (rxn00980_c0), EC 3.1.3.18
   H2O + 2-Phosphoglycolate -> Phosphate + Glycolate  (cytosol_0)
   Genes: fig|287.6634.peg.655 or fig|287.6634.peg.86

19. Glycolate oxygen 2 oxidoreductase (rxn00333_c0), EC 1.1.3.15
   O2 + Glycolate -> H2O2 + Glyoxalate  (cytosol_0)
   Genes: unknown gene and fig|287.6634.peg.6787

20. hydroxypyruvate carboxy lyase glycolaldehyde forming (rxn01014_c0), EC 4.1.1.40
   H+ + Hydroxypyruvate <-> CO2 + Glycolaldehyde  (cytosol_0)
   Genes: fig|287.6634.peg.255 or fig|287.6634.peg.2902